Cardiolipin Biosynthesis CL(18:1(9Z)/22:5(4Z,7Z,10Z,13Z,16Z)/20:5(5Z,8Z,11Z,14Z,17Z)/22:6(4Z,7Z,10Z,13Z,16Z,19Z)) (SMP0293501, PW299127)

Organism: Mus musculus
Category: Metabolite Pathway / Metabolic
Propagated by homology from PW217746

Summary:
Cardiolipin (CL) is an important component of the inner mitochondrial membrane where it constitutes about 20% of the total lipid composition. It is essential for the optimal function of numerous enzymes that are involved in mitochondrial energy metabolism (Wikipedia). Cardiolipin biosynthesis occurs mainly in the mitochondria, but there also exists an alternative synthesis route for CDP-diacylglycerol that takes place in the endoplasmic reticulum. This second route may supplement this pathway. All membrane-localized enzymes are coloured dark green in the image. First, dihydroxyacetone phosphate (or glycerone phosphate) from glycolysis is used by the cytosolic enzyme glycerol-3-phosphate dehydrogenase [NAD(+)] to synthesize sn-glycerol 3-phosphate. Second, the mitochondrial outer membrane enzyme glycerol-3-phosphate acyltransferase esterifies an acyl-group to the sn-1 position of sn-glycerol 3-phosphate to form 1-acyl-sn-glycerol 3-phosphate (lysophosphatidic acid or LPA). Third, the enzyme 1-acyl-sn-glycerol-3-phosphate acyltransferase converts LPA into phosphatidic acid (PA or 1,2-diacyl-sn-glycerol 3-phosphate) by esterifying an acyl-group to the sn-2 position of the glycerol backbone. PA is then transferred to the inner mitochondrial membrane to continue cardiolipin synthesis. Fourth, magnesium-dependent phosphatidate cytidylyltransferase catalyzes the conversion of PA into CDP-diacylglycerol. Fifth, CDP-diacylglycerol--glycerol-3-phosphate 3-phosphatidyltransferase synthesizes phosphatidylglycerophosphate (PGP). Sixth, phosphatidylglycerophosphatase and protein-tyrosine phosphatase dephosphorylates PGP to form phosphatidylglycerol (PG). Last, cardiolipin synthase catalyzes the synthesis of cardiolipin by transferring a phosphatidyl group from a second CDP-diacylglycerol to PG. It requires a divalent metal cation cofactor.

Reactions among these elements:
1. Dihydroxyacetone phosphate + NADH => Glycerol 3-phosphate + NAD; catalysed by Glycerol-3-phosphate dehydrogenase [NAD(+)], cytoplasmic (Gpd1)
2. Oleoyl-CoA + Glycerol 3-phosphate => Coenzyme A + LysoPA(18:1(9Z)/0:0); catalysed by Glycerol-3-phosphate acyltransferase (Gpam), glycerol-3-phosphate acyltransferase
3. LysoPA(18:1(9Z)/0:0) + Osbondoyl-CoA => PA(18:1(9Z)/22:5(4Z,7Z,10Z,13Z,16Z)) + Coenzyme A; catalysed by 1-Acyl-sn-glycerol-3-phosphate acyltransferase epsilon (Agpat5)
4. Cytidine triphosphate + PA(18:1(9Z)/22:5(4Z,7Z,10Z,13Z,16Z)) => Pyrophosphate + CDP-DG(18:1(9Z)/22:5(4Z,7Z,10Z,13Z,16Z)); catalysed by Phosphatidate cytidylyltransferase 2 (Cds2)
5. CDP-DG(18:1(9Z)/22:5(4Z,7Z,10Z,13Z,16Z)) + Glycerol 3-phosphate => PGP(18:1(9Z)/22:5(4Z,7Z,10Z,13Z,16Z)) + Cytidine monophosphate; catalysed by CDP-diacylglycerol--glycerol-3-phosphate 3-phosphatidyltransferase, mitochondrial (Pgs1)

Proteins:
Glycerol-3-phosphate dehydrogenase [NAD(+)], cytoplasmic (Gpd1, P13707); Glycerol-3-phosphate dehydrogenase [NAD(+)], cytoplasmic (Gpd1, Q5DTS5); 1-Acyl-sn-glycerol-3-phosphate acyltransferase epsilon (Agpat5, Q9D1E8); 1-acyl-sn-glycerol-3-phosphate acyltransferase epsilon (Agpat5, Q8CGN6); Phosphatidate cytidylyltransferase 2 (Cds2, Q99L43); Phosphatidate cytidylyltransferase 2 (Cds2, Q6NSU1); CDP-diacylglycerol--glycerol-3-phosphate 3-phosphatidyltransferase, mitochondrial (Pgs1, Q8BHF7); CDP-diacylglycerol--glycerol-3-phosphate 3-phosphatidyltransferase, mitochondrial (Pgs1, Q8R4R7); Phosphatidylglycerophosphatase and protein-tyrosine phosphatase 1 (Ptpmt1, Q66GT5); Phosphatidylglycerophosphatase and protein-tyrosine phosphatase 1 (Ptpmt1, Q9D622); Glycerol-3-phosphate acyltransferase; Cardiolipin synthase

Genes in the diagram:
Gpam, Crls1

Metabolites:
CDP-DG(18:1(9Z)/22:5(4Z,7Z,10Z,13Z,16Z)); Coenzyme A; Cytidine monophosphate; Cytidine triphosphate; Dihydroxyacetone phosphate; Glycerol 3-phosphate; Hydrogen Ion; LysoPA(18:1(9Z)/0:0); NAD; NADH; Oleoyl-CoA; Osbondoyl-CoA; PA(18:1(9Z)/22:5(4Z,7Z,10Z,13Z,16Z)); PG(16:0/16:0); PGP(18:1(9Z)/22:5(4Z,7Z,10Z,13Z,16Z)); Phosphate; Pyrophosphate; Water

References:
PMID 3027100, PMID 3755721, PMID 3015943, PMID 1721057, PMID 16682971, PMID 16141072